A KEGG organism pathway
Organism: Pantoea sp. X85 (Prokaryotes > Bacteria > Enterobacteria > Pantoea)
Derived from the reference map by orthology, which does not show that the pathway is active here.
Only part of this genome's gene assignments is listed here.

## Reactions
2,5-Dichloro-carboxymethylenebut-2-en-4-olide => 2,5-Dichloro-4-oxohex-2-enedioate. 2,5-Dichloro-carboxymethylenebut-2-en-4-olide + H2O <=> 2,5-Dichloro-4-oxohex-2-enedioate (R06835, EC 3.1.1.45). Catalysed by carboxymethylenebutenolidase: yghX (P6287_16070).
cis-2-Chloro-4-carboxymethylenebut-2-en-1,4-olide => 2-Chloromaleylacetate. cis-2-Chloro-4-carboxymethylenebut-2-en-1,4-olide + H2O <=> 2-Chloromaleylacetate (R05511, EC 3.1.1.45). Catalysed by carboxymethylenebutenolidase: yghX.
trans-4-Carboxymethylenebut-2-en-4-olide => 2-Maleylacetate. trans-4-Carboxymethylenebut-2-en-4-olide + H2O <=> 2-Maleylacetate (R06838, EC 3.1.1.45). Catalysed by carboxymethylenebutenolidase: yghX.
cis-4-Carboxymethylenebut-2-en-4-olide => 2-Maleylacetate. cis-4-Carboxymethylenebut-2-en-4-olide + H2O <=> 2-Maleylacetate (R03893, EC 3.1.1.45). Catalysed by carboxymethylenebutenolidase: yghX.
Protoanemonin => cis-Acetylacrylate. Protoanemonin + H2O <=> cis-Acetylacrylate (R05510, EC 3.1.1.45). Catalysed by carboxymethylenebutenolidase: yghX.
2,3,5-Trichlorodienelactone => 2,3,5-Trichloromaleylacetate. 2,3,5-Trichlorodienelactone + H2O <=> 2,3,5-Trichloromaleylacetate (R09136, EC 3.1.1.45). Catalysed by carboxymethylenebutenolidase: yghX.

The pathway described above: Chlorocyclohexane and chlorobenzene degradation - Pantoea sp. X85
KEGG pathway pane00361
Class: Metabolism > Xenobiotics biodegradation and metabolism
